Reactions with no subsystem in an organism or community that the file does not name (part 96 of 112)
Subsystem of modelKMX_HSA (edkerk/pcSecYeastSpecies), a genome-scale metabolic model of an organism or community that the file does not name. It holds 17131 reactions and 738 genes.

- 521 ATP + 1042 H2O + 521 GTP + 16 Val-tRNA(Val) + 26 Ile-tRNA(Ile) + 22 Leu-tRNA(Leu) + Trp-tRNA(Trp) + 5 Met-tRNA(Met) + Cys-tRNA(Cys) + 5 His-tRNA(His) + 10 Tyr-tRNA(Tyr) + 10 Ala-tRNA(Ala) + 13 Asn-tRNA(Asn) + 7 Gln-tRNA(Gln) + 7 Gly-tRNA(Gly) + 24 Lys-tRNA(Lys) + 14 Phe-tRNA(Phe) + 14 Pro-tRNA(Pro) + 15 Ser-tRNA(Ser) + 14 Thr-tRNA(Thr) + 15 Asp-tRNA(Asp) + 13 s_0428 + 28 s_0748 → 1042 H+ + 521 ADP + 1042 phosphate + 521 GDP + 16 tRNA(Val), cytoplasmic + 26 tRNA(Ile), cytoplasmic + 22 tRNA(Leu), cytoplasmic + tRNA(Trp), cytoplasmic + 5 tRNA(Met), cytoplasmic + tRNA(Cys), cytoplasmic + 5 tRNA(His), cytoplasmic + 10 tRNA(Tyr), cytoplasmic + 10 tRNA(Ala), cytoplasmic + 13 tRNA(Asn), cytoplasmic + 7 tRNA(Gln), cytoplasmic + 7 tRNA(Gly), cytoplasmic + 24 tRNA(Lys), cytoplasmic + 14 tRNA(Phe), cytoplasmic + 14 tRNA(Pro), cytoplasmic + 15 tRNA(Ser), cytoplasmic + 14 tRNA(Thr), cytoplasmic + 15 tRNA(Asp), cytoplasmic + KLMA 80332 peptide + 13 s_1583 + 28 s_1591 in the cytoplasm. r_KLMA_80332_peptide_translation, no gene assigned.
- 307 ATP + 614 H2O + 307 GTP + 8 Val-tRNA(Val) + 11 Ile-tRNA(Ile) + 11 Leu-tRNA(Leu) + 2 Trp-tRNA(Trp) + 7 Met-tRNA(Met) + 5 Cys-tRNA(Cys) + 3 His-tRNA(His) + 7 Tyr-tRNA(Tyr) + 6 Ala-tRNA(Ala) + 5 Asn-tRNA(Asn) + 2 Gln-tRNA(Gln) + 20 Gly-tRNA(Gly) + 11 Lys-tRNA(Lys) + 3 Phe-tRNA(Phe) + 5 Pro-tRNA(Pro) + 7 Ser-tRNA(Ser) + 9 Thr-tRNA(Thr) + 9 Asp-tRNA(Asp) + 6 s_0428 + 16 s_0748 → 614 H+ + 307 ADP + 614 phosphate + 307 GDP + 8 tRNA(Val), cytoplasmic + 11 tRNA(Ile), cytoplasmic + 11 tRNA(Leu), cytoplasmic + 2 tRNA(Trp), cytoplasmic + 7 tRNA(Met), cytoplasmic + 5 tRNA(Cys), cytoplasmic + 3 tRNA(His), cytoplasmic + 7 tRNA(Tyr), cytoplasmic + 6 tRNA(Ala), cytoplasmic + 5 tRNA(Asn), cytoplasmic + 2 tRNA(Gln), cytoplasmic + 20 tRNA(Gly), cytoplasmic + 11 tRNA(Lys), cytoplasmic + 3 tRNA(Phe), cytoplasmic + 5 tRNA(Pro), cytoplasmic + 7 tRNA(Ser), cytoplasmic + 9 tRNA(Thr), cytoplasmic + 9 tRNA(Asp), cytoplasmic + KLMA 80334 peptide + 6 s_1583 + 16 s_1591 in the cytoplasm. r_KLMA_80334_peptide_translation, no gene assigned.
- 1105 ATP + 2210 H2O + 1105 GTP + 31 Val-tRNA(Val) + 32 Ile-tRNA(Ile) + 57 Leu-tRNA(Leu) + 9 Trp-tRNA(Trp) + 15 Met-tRNA(Met) + 11 Cys-tRNA(Cys) + 13 His-tRNA(His) + 24 Tyr-tRNA(Tyr) + 24 Ala-tRNA(Ala) + 30 Asn-tRNA(Asn) + 23 Gln-tRNA(Gln) + 29 Gly-tRNA(Gly) + 40 Lys-tRNA(Lys) + 17 Phe-tRNA(Phe) + 22 Pro-tRNA(Pro) + 52 Ser-tRNA(Ser) + 25 Thr-tRNA(Thr) + 36 Asp-tRNA(Asp) + 24 s_0428 + 38 s_0748 → 2210 H+ + 1105 ADP + 2210 phosphate + 1105 GDP + 31 tRNA(Val), cytoplasmic + 32 tRNA(Ile), cytoplasmic + 57 tRNA(Leu), cytoplasmic + 9 tRNA(Trp), cytoplasmic + 15 tRNA(Met), cytoplasmic + 11 tRNA(Cys), cytoplasmic + 13 tRNA(His), cytoplasmic + 24 tRNA(Tyr), cytoplasmic + 24 tRNA(Ala), cytoplasmic + 30 tRNA(Asn), cytoplasmic + 23 tRNA(Gln), cytoplasmic + 29 tRNA(Gly), cytoplasmic + 40 tRNA(Lys), cytoplasmic + 17 tRNA(Phe), cytoplasmic + 22 tRNA(Pro), cytoplasmic + 52 tRNA(Ser), cytoplasmic + 25 tRNA(Thr), cytoplasmic + 36 tRNA(Asp), cytoplasmic + KLMA 80336 peptide + 24 s_1583 + 38 s_1591 in the cytoplasm. r_KLMA_80336_peptide_translation, no gene assigned.
- 179 ATP + 358 H2O + 179 GTP + 10 Val-tRNA(Val) + 3 Ile-tRNA(Ile) + 10 Leu-tRNA(Leu) + 2 Met-tRNA(Met) + His-tRNA(His) + Tyr-tRNA(Tyr) + 10 Ala-tRNA(Ala) + 3 Asn-tRNA(Asn) + 5 Gln-tRNA(Gln) + 7 Gly-tRNA(Gly) + 8 Lys-tRNA(Lys) + 5 Phe-tRNA(Phe) + 3 Pro-tRNA(Pro) + 9 Ser-tRNA(Ser) + 3 Thr-tRNA(Thr) + 3 Asp-tRNA(Asp) + 4 s_0428 + 2 s_0748 → 358 H+ + 179 ADP + 358 phosphate + 179 GDP + 10 tRNA(Val), cytoplasmic + 3 tRNA(Ile), cytoplasmic + 10 tRNA(Leu), cytoplasmic + 2 tRNA(Met), cytoplasmic + tRNA(His), cytoplasmic + tRNA(Tyr), cytoplasmic + 10 tRNA(Ala), cytoplasmic + 3 tRNA(Asn), cytoplasmic + 5 tRNA(Gln), cytoplasmic + 7 tRNA(Gly), cytoplasmic + 8 tRNA(Lys), cytoplasmic + 5 tRNA(Phe), cytoplasmic + 3 tRNA(Pro), cytoplasmic + 9 tRNA(Ser), cytoplasmic + 3 tRNA(Thr), cytoplasmic + 3 tRNA(Asp), cytoplasmic + KLMA 80337 peptide + 4 s_1583 + 2 s_1591 in the cytoplasm. r_KLMA_80337_peptide_translation, no gene assigned.
- 735 ATP + 1470 H2O + 735 GTP + 30 Val-tRNA(Val) + 21 Ile-tRNA(Ile) + 29 Leu-tRNA(Leu) + 4 Trp-tRNA(Trp) + 7 Met-tRNA(Met) + 11 Cys-tRNA(Cys) + 10 His-tRNA(His) + 13 Tyr-tRNA(Tyr) + 29 Ala-tRNA(Ala) + 11 Asn-tRNA(Asn) + 9 Gln-tRNA(Gln) + 36 Gly-tRNA(Gly) + 29 Lys-tRNA(Lys) + 15 Phe-tRNA(Phe) + 19 Pro-tRNA(Pro) + 22 Ser-tRNA(Ser) + 13 Thr-tRNA(Thr) + 17 Asp-tRNA(Asp) + 12 s_0428 + 30 s_0748 → 1470 H+ + 735 ADP + 1470 phosphate + 735 GDP + 30 tRNA(Val), cytoplasmic + 21 tRNA(Ile), cytoplasmic + 29 tRNA(Leu), cytoplasmic + 4 tRNA(Trp), cytoplasmic + 7 tRNA(Met), cytoplasmic + 11 tRNA(Cys), cytoplasmic + 10 tRNA(His), cytoplasmic + 13 tRNA(Tyr), cytoplasmic + 29 tRNA(Ala), cytoplasmic + 11 tRNA(Asn), cytoplasmic + 9 tRNA(Gln), cytoplasmic + 36 tRNA(Gly), cytoplasmic + 29 tRNA(Lys), cytoplasmic + 15 tRNA(Phe), cytoplasmic + 19 tRNA(Pro), cytoplasmic + 22 tRNA(Ser), cytoplasmic + 13 tRNA(Thr), cytoplasmic + 17 tRNA(Asp), cytoplasmic + KLMA 80339 peptide + 12 s_1583 + 30 s_1591 in the cytoplasm. r_KLMA_80339_peptide_translation, no gene assigned.
- 1017 ATP + 2034 H2O + 1017 GTP + 32 Val-tRNA(Val) + 37 Ile-tRNA(Ile) + 41 Leu-tRNA(Leu) + 2 Trp-tRNA(Trp) + 16 Met-tRNA(Met) + 7 Cys-tRNA(Cys) + 15 His-tRNA(His) + 20 Tyr-tRNA(Tyr) + 35 Ala-tRNA(Ala) + 17 Asn-tRNA(Asn) + 27 Gln-tRNA(Gln) + 30 Gly-tRNA(Gly) + 37 Lys-tRNA(Lys) + 18 Phe-tRNA(Phe) + 28 Pro-tRNA(Pro) + 31 Ser-tRNA(Ser) + 31 Thr-tRNA(Thr) + 30 Asp-tRNA(Asp) + 19 s_0428 + 35 s_0748 → 2034 H+ + 1017 ADP + 2034 phosphate + 1017 GDP + 32 tRNA(Val), cytoplasmic + 37 tRNA(Ile), cytoplasmic + 41 tRNA(Leu), cytoplasmic + 2 tRNA(Trp), cytoplasmic + 16 tRNA(Met), cytoplasmic + 7 tRNA(Cys), cytoplasmic + 15 tRNA(His), cytoplasmic + 20 tRNA(Tyr), cytoplasmic + 35 tRNA(Ala), cytoplasmic + 17 tRNA(Asn), cytoplasmic + 27 tRNA(Gln), cytoplasmic + 30 tRNA(Gly), cytoplasmic + 37 tRNA(Lys), cytoplasmic + 18 tRNA(Phe), cytoplasmic + 28 tRNA(Pro), cytoplasmic + 31 tRNA(Ser), cytoplasmic + 31 tRNA(Thr), cytoplasmic + 30 tRNA(Asp), cytoplasmic + KLMA 80344 peptide + 19 s_1583 + 35 s_1591 in the cytoplasm. r_KLMA_80344_peptide_translation, no gene assigned.
- 1539 ATP + 3078 H2O + 1539 GTP + 67 Val-tRNA(Val) + 39 Ile-tRNA(Ile) + 68 Leu-tRNA(Leu) + 10 Trp-tRNA(Trp) + 10 Met-tRNA(Met) + 3 Cys-tRNA(Cys) + 11 His-tRNA(His) + 27 Tyr-tRNA(Tyr) + 65 Ala-tRNA(Ala) + 36 Asn-tRNA(Asn) + 36 Gln-tRNA(Gln) + 39 Gly-tRNA(Gly) + 60 Lys-tRNA(Lys) + 37 Phe-tRNA(Phe) + 42 Pro-tRNA(Pro) + 46 Ser-tRNA(Ser) + 37 Thr-tRNA(Thr) + 46 Asp-tRNA(Asp) + 34 s_0428 + 56 s_0748 → 3078 H+ + 1539 ADP + 3078 phosphate + 1539 GDP + 67 tRNA(Val), cytoplasmic + 39 tRNA(Ile), cytoplasmic + 68 tRNA(Leu), cytoplasmic + 10 tRNA(Trp), cytoplasmic + 10 tRNA(Met), cytoplasmic + 3 tRNA(Cys), cytoplasmic + 11 tRNA(His), cytoplasmic + 27 tRNA(Tyr), cytoplasmic + 65 tRNA(Ala), cytoplasmic + 36 tRNA(Asn), cytoplasmic + 36 tRNA(Gln), cytoplasmic + 39 tRNA(Gly), cytoplasmic + 60 tRNA(Lys), cytoplasmic + 37 tRNA(Phe), cytoplasmic + 42 tRNA(Pro), cytoplasmic + 46 tRNA(Ser), cytoplasmic + 37 tRNA(Thr), cytoplasmic + 46 tRNA(Asp), cytoplasmic + KLMA 80348 peptide + 34 s_1583 + 56 s_1591 in the cytoplasm. r_KLMA_80348_peptide_translation, no gene assigned.
- 647 ATP + 1294 H2O + 647 GTP + 21 Val-tRNA(Val) + 30 Ile-tRNA(Ile) + 33 Leu-tRNA(Leu) + 9 Met-tRNA(Met) + 6 Cys-tRNA(Cys) + 12 His-tRNA(His) + 7 Tyr-tRNA(Tyr) + 31 Ala-tRNA(Ala) + 17 Asn-tRNA(Asn) + 11 Gln-tRNA(Gln) + 17 Gly-tRNA(Gly) + 15 Lys-tRNA(Lys) + 7 Phe-tRNA(Phe) + 10 Pro-tRNA(Pro) + 22 Ser-tRNA(Ser) + 20 Thr-tRNA(Thr) + 22 Asp-tRNA(Asp) + 15 s_0428 + 18 s_0748 → 1294 H+ + 647 ADP + 1294 phosphate + 647 GDP + 21 tRNA(Val), cytoplasmic + 30 tRNA(Ile), cytoplasmic + 33 tRNA(Leu), cytoplasmic + 9 tRNA(Met), cytoplasmic + 6 tRNA(Cys), cytoplasmic + 12 tRNA(His), cytoplasmic + 7 tRNA(Tyr), cytoplasmic + 31 tRNA(Ala), cytoplasmic + 17 tRNA(Asn), cytoplasmic + 11 tRNA(Gln), cytoplasmic + 17 tRNA(Gly), cytoplasmic + 15 tRNA(Lys), cytoplasmic + 7 tRNA(Phe), cytoplasmic + 10 tRNA(Pro), cytoplasmic + 22 tRNA(Ser), cytoplasmic + 20 tRNA(Thr), cytoplasmic + 22 tRNA(Asp), cytoplasmic + KLMA 80361 peptide + 15 s_1583 + 18 s_1591 in the cytoplasm. r_KLMA_80361_peptide_translation, no gene assigned.
- 1303 ATP + 2606 H2O + 1303 GTP + 44 Val-tRNA(Val) + 38 Ile-tRNA(Ile) + 47 Leu-tRNA(Leu) + Trp-tRNA(Trp) + 7 Met-tRNA(Met) + 2 Cys-tRNA(Cys) + 5 His-tRNA(His) + 12 Tyr-tRNA(Tyr) + 65 Ala-tRNA(Ala) + 32 Asn-tRNA(Asn) + 18 Gln-tRNA(Gln) + 55 Gly-tRNA(Gly) + 50 Lys-tRNA(Lys) + 28 Phe-tRNA(Phe) + 28 Pro-tRNA(Pro) + 42 Ser-tRNA(Ser) + 49 Thr-tRNA(Thr) + 45 Asp-tRNA(Asp) + 29 s_0428 + 54 s_0748 → 2606 H+ + 1303 ADP + 2606 phosphate + 1303 GDP + 44 tRNA(Val), cytoplasmic + 38 tRNA(Ile), cytoplasmic + 47 tRNA(Leu), cytoplasmic + tRNA(Trp), cytoplasmic + 7 tRNA(Met), cytoplasmic + 2 tRNA(Cys), cytoplasmic + 5 tRNA(His), cytoplasmic + 12 tRNA(Tyr), cytoplasmic + 65 tRNA(Ala), cytoplasmic + 32 tRNA(Asn), cytoplasmic + 18 tRNA(Gln), cytoplasmic + 55 tRNA(Gly), cytoplasmic + 50 tRNA(Lys), cytoplasmic + 28 tRNA(Phe), cytoplasmic + 28 tRNA(Pro), cytoplasmic + 42 tRNA(Ser), cytoplasmic + 49 tRNA(Thr), cytoplasmic + 45 tRNA(Asp), cytoplasmic + KLMA 80367 peptide + 29 s_1583 + 54 s_1591 in the cytoplasm. r_KLMA_80367_peptide_translation, no gene assigned.
- 2149 ATP + 4298 H2O + 2149 GTP + 83 Val-tRNA(Val) + 71 Ile-tRNA(Ile) + 97 Leu-tRNA(Leu) + 22 Trp-tRNA(Trp) + 17 Met-tRNA(Met) + 11 Cys-tRNA(Cys) + 21 His-tRNA(His) + 49 Tyr-tRNA(Tyr) + 57 Ala-tRNA(Ala) + 45 Asn-tRNA(Asn) + 20 Gln-tRNA(Gln) + 54 Gly-tRNA(Gly) + 95 Lys-tRNA(Lys) + 50 Phe-tRNA(Phe) + 52 Pro-tRNA(Pro) + 61 Ser-tRNA(Ser) + 63 Thr-tRNA(Thr) + 75 Asp-tRNA(Asp) + 46 s_0428 + 85 s_0748 → 4298 H+ + 2149 ADP + 4298 phosphate + 2149 GDP + 83 tRNA(Val), cytoplasmic + 71 tRNA(Ile), cytoplasmic + 97 tRNA(Leu), cytoplasmic + 22 tRNA(Trp), cytoplasmic + 17 tRNA(Met), cytoplasmic + 11 tRNA(Cys), cytoplasmic + 21 tRNA(His), cytoplasmic + 49 tRNA(Tyr), cytoplasmic + 57 tRNA(Ala), cytoplasmic + 45 tRNA(Asn), cytoplasmic + 20 tRNA(Gln), cytoplasmic + 54 tRNA(Gly), cytoplasmic + 95 tRNA(Lys), cytoplasmic + 50 tRNA(Phe), cytoplasmic + 52 tRNA(Pro), cytoplasmic + 61 tRNA(Ser), cytoplasmic + 63 tRNA(Thr), cytoplasmic + 75 tRNA(Asp), cytoplasmic + KLMA 80369 peptide + 46 s_1583 + 85 s_1591 in the cytoplasm. r_KLMA_80369_peptide_translation, no gene assigned.
- 1081 ATP + 2162 H2O + 1081 GTP + 25 Val-tRNA(Val) + 36 Ile-tRNA(Ile) + 71 Leu-tRNA(Leu) + 3 Trp-tRNA(Trp) + 10 Met-tRNA(Met) + 6 Cys-tRNA(Cys) + 13 His-tRNA(His) + 22 Tyr-tRNA(Tyr) + 20 Ala-tRNA(Ala) + 44 Asn-tRNA(Asn) + 21 Gln-tRNA(Gln) + 21 Gly-tRNA(Gly) + 46 Lys-tRNA(Lys) + 21 Phe-tRNA(Phe) + 23 Pro-tRNA(Pro) + 38 Ser-tRNA(Ser) + 28 Thr-tRNA(Thr) + 38 Asp-tRNA(Asp) + 22 s_0428 + 32 s_0748 → 2162 H+ + 1081 ADP + 2162 phosphate + 1081 GDP + 25 tRNA(Val), cytoplasmic + 36 tRNA(Ile), cytoplasmic + 71 tRNA(Leu), cytoplasmic + 3 tRNA(Trp), cytoplasmic + 10 tRNA(Met), cytoplasmic + 6 tRNA(Cys), cytoplasmic + 13 tRNA(His), cytoplasmic + 22 tRNA(Tyr), cytoplasmic + 20 tRNA(Ala), cytoplasmic + 44 tRNA(Asn), cytoplasmic + 21 tRNA(Gln), cytoplasmic + 21 tRNA(Gly), cytoplasmic + 46 tRNA(Lys), cytoplasmic + 21 tRNA(Phe), cytoplasmic + 23 tRNA(Pro), cytoplasmic + 38 tRNA(Ser), cytoplasmic + 28 tRNA(Thr), cytoplasmic + 38 tRNA(Asp), cytoplasmic + KLMA 80375 peptide + 22 s_1583 + 32 s_1591 in the cytoplasm. r_KLMA_80375_peptide_translation, no gene assigned.
- 941 ATP + 1882 H2O + 941 GTP + 48 Val-tRNA(Val) + 29 Ile-tRNA(Ile) + 56 Leu-tRNA(Leu) + 13 Trp-tRNA(Trp) + 17 Met-tRNA(Met) + 8 Cys-tRNA(Cys) + 10 His-tRNA(His) + 26 Tyr-tRNA(Tyr) + 34 Ala-tRNA(Ala) + 19 Asn-tRNA(Asn) + 15 Gln-tRNA(Gln) + 13 Gly-tRNA(Gly) + 21 Lys-tRNA(Lys) + 28 Phe-tRNA(Phe) + 25 Pro-tRNA(Pro) + 31 Ser-tRNA(Ser) + 26 Thr-tRNA(Thr) + 13 Asp-tRNA(Asp) + 17 s_0428 + 21 s_0748 → 1882 H+ + 941 ADP + 1882 phosphate + 941 GDP + 48 tRNA(Val), cytoplasmic + 29 tRNA(Ile), cytoplasmic + 56 tRNA(Leu), cytoplasmic + 13 tRNA(Trp), cytoplasmic + 17 tRNA(Met), cytoplasmic + 8 tRNA(Cys), cytoplasmic + 10 tRNA(His), cytoplasmic + 26 tRNA(Tyr), cytoplasmic + 34 tRNA(Ala), cytoplasmic + 19 tRNA(Asn), cytoplasmic + 15 tRNA(Gln), cytoplasmic + 13 tRNA(Gly), cytoplasmic + 21 tRNA(Lys), cytoplasmic + 28 tRNA(Phe), cytoplasmic + 25 tRNA(Pro), cytoplasmic + 31 tRNA(Ser), cytoplasmic + 26 tRNA(Thr), cytoplasmic + 13 tRNA(Asp), cytoplasmic + KLMA 80379 peptide + 17 s_1583 + 21 s_1591 in the cytoplasm. r_KLMA_80379_peptide_translation, no gene assigned.
- 1131 ATP + 2262 H2O + 1131 GTP + 34 Val-tRNA(Val) + 46 Ile-tRNA(Ile) + 55 Leu-tRNA(Leu) + 8 Trp-tRNA(Trp) + 22 Met-tRNA(Met) + 15 Cys-tRNA(Cys) + 6 His-tRNA(His) + 19 Tyr-tRNA(Tyr) + 43 Ala-tRNA(Ala) + 30 Asn-tRNA(Asn) + 12 Gln-tRNA(Gln) + 43 Gly-tRNA(Gly) + 30 Lys-tRNA(Lys) + 49 Phe-tRNA(Phe) + 18 Pro-tRNA(Pro) + 40 Ser-tRNA(Ser) + 43 Thr-tRNA(Thr) + 16 Asp-tRNA(Asp) + 14 s_0428 + 22 s_0748 → 2262 H+ + 1131 ADP + 2262 phosphate + 1131 GDP + 34 tRNA(Val), cytoplasmic + 46 tRNA(Ile), cytoplasmic + 55 tRNA(Leu), cytoplasmic + 8 tRNA(Trp), cytoplasmic + 22 tRNA(Met), cytoplasmic + 15 tRNA(Cys), cytoplasmic + 6 tRNA(His), cytoplasmic + 19 tRNA(Tyr), cytoplasmic + 43 tRNA(Ala), cytoplasmic + 30 tRNA(Asn), cytoplasmic + 12 tRNA(Gln), cytoplasmic + 43 tRNA(Gly), cytoplasmic + 30 tRNA(Lys), cytoplasmic + 49 tRNA(Phe), cytoplasmic + 18 tRNA(Pro), cytoplasmic + 40 tRNA(Ser), cytoplasmic + 43 tRNA(Thr), cytoplasmic + 16 tRNA(Asp), cytoplasmic + KLMA 80389 peptide + 14 s_1583 + 22 s_1591 in the cytoplasm. r_KLMA_80389_peptide_translation, no gene assigned.
- 849 ATP + 1698 H2O + 849 GTP + 31 Val-tRNA(Val) + 33 Ile-tRNA(Ile) + 43 Leu-tRNA(Leu) + Trp-tRNA(Trp) + 4 Met-tRNA(Met) + 5 Cys-tRNA(Cys) + 10 His-tRNA(His) + 12 Tyr-tRNA(Tyr) + 32 Ala-tRNA(Ala) + 25 Asn-tRNA(Asn) + 17 Gln-tRNA(Gln) + 37 Gly-tRNA(Gly) + 37 Lys-tRNA(Lys) + 18 Phe-tRNA(Phe) + 17 Pro-tRNA(Pro) + 20 Ser-tRNA(Ser) + 19 Thr-tRNA(Thr) + 22 Asp-tRNA(Asp) + 15 s_0428 + 26 s_0748 → 1698 H+ + 849 ADP + 1698 phosphate + 849 GDP + 31 tRNA(Val), cytoplasmic + 33 tRNA(Ile), cytoplasmic + 43 tRNA(Leu), cytoplasmic + tRNA(Trp), cytoplasmic + 4 tRNA(Met), cytoplasmic + 5 tRNA(Cys), cytoplasmic + 10 tRNA(His), cytoplasmic + 12 tRNA(Tyr), cytoplasmic + 32 tRNA(Ala), cytoplasmic + 25 tRNA(Asn), cytoplasmic + 17 tRNA(Gln), cytoplasmic + 37 tRNA(Gly), cytoplasmic + 37 tRNA(Lys), cytoplasmic + 18 tRNA(Phe), cytoplasmic + 17 tRNA(Pro), cytoplasmic + 20 tRNA(Ser), cytoplasmic + 19 tRNA(Thr), cytoplasmic + 22 tRNA(Asp), cytoplasmic + KLMA 80395 peptide + 15 s_1583 + 26 s_1591 in the cytoplasm. r_KLMA_80395_peptide_translation, no gene assigned.
- 767 ATP + 1534 H2O + 767 GTP + 26 Val-tRNA(Val) + 24 Ile-tRNA(Ile) + 40 Leu-tRNA(Leu) + 4 Trp-tRNA(Trp) + 5 Met-tRNA(Met) + 2 Cys-tRNA(Cys) + 15 His-tRNA(His) + 15 Tyr-tRNA(Tyr) + 29 Ala-tRNA(Ala) + 15 Asn-tRNA(Asn) + 14 Gln-tRNA(Gln) + 19 Gly-tRNA(Gly) + 24 Lys-tRNA(Lys) + 17 Phe-tRNA(Phe) + 15 Pro-tRNA(Pro) + 30 Ser-tRNA(Ser) + 23 Thr-tRNA(Thr) + 26 Asp-tRNA(Asp) + 16 s_0428 + 24 s_0748 → 1534 H+ + 767 ADP + 1534 phosphate + 767 GDP + 26 tRNA(Val), cytoplasmic + 24 tRNA(Ile), cytoplasmic + 40 tRNA(Leu), cytoplasmic + 4 tRNA(Trp), cytoplasmic + 5 tRNA(Met), cytoplasmic + 2 tRNA(Cys), cytoplasmic + 15 tRNA(His), cytoplasmic + 15 tRNA(Tyr), cytoplasmic + 29 tRNA(Ala), cytoplasmic + 15 tRNA(Asn), cytoplasmic + 14 tRNA(Gln), cytoplasmic + 19 tRNA(Gly), cytoplasmic + 24 tRNA(Lys), cytoplasmic + 17 tRNA(Phe), cytoplasmic + 15 tRNA(Pro), cytoplasmic + 30 tRNA(Ser), cytoplasmic + 23 tRNA(Thr), cytoplasmic + 26 tRNA(Asp), cytoplasmic + KLMA 80406 peptide + 16 s_1583 + 24 s_1591 in the cytoplasm. r_KLMA_80406_peptide_translation, no gene assigned.
- 511 ATP + 1022 H2O + 511 GTP + 8 Val-tRNA(Val) + 17 Ile-tRNA(Ile) + 24 Leu-tRNA(Leu) + 4 Trp-tRNA(Trp) + 10 Met-tRNA(Met) + 14 Cys-tRNA(Cys) + 3 His-tRNA(His) + 12 Tyr-tRNA(Tyr) + 17 Ala-tRNA(Ala) + 12 Asn-tRNA(Asn) + 14 Gln-tRNA(Gln) + 12 Gly-tRNA(Gly) + 20 Lys-tRNA(Lys) + 5 Phe-tRNA(Phe) + 15 Pro-tRNA(Pro) + 12 Ser-tRNA(Ser) + 12 Thr-tRNA(Thr) + 13 Asp-tRNA(Asp) + 18 s_0428 + 13 s_0748 → 1022 H+ + 511 ADP + 1022 phosphate + 511 GDP + 8 tRNA(Val), cytoplasmic + 17 tRNA(Ile), cytoplasmic + 24 tRNA(Leu), cytoplasmic + 4 tRNA(Trp), cytoplasmic + 10 tRNA(Met), cytoplasmic + 14 tRNA(Cys), cytoplasmic + 3 tRNA(His), cytoplasmic + 12 tRNA(Tyr), cytoplasmic + 17 tRNA(Ala), cytoplasmic + 12 tRNA(Asn), cytoplasmic + 14 tRNA(Gln), cytoplasmic + 12 tRNA(Gly), cytoplasmic + 20 tRNA(Lys), cytoplasmic + 5 tRNA(Phe), cytoplasmic + 15 tRNA(Pro), cytoplasmic + 12 tRNA(Ser), cytoplasmic + 12 tRNA(Thr), cytoplasmic + 13 tRNA(Asp), cytoplasmic + KLMA 80408 peptide + 18 s_1583 + 13 s_1591 in the cytoplasm. r_KLMA_80408_peptide_translation, no gene assigned.
- 1147 ATP + 2294 H2O + 1147 GTP + 40 Val-tRNA(Val) + 29 Ile-tRNA(Ile) + 40 Leu-tRNA(Leu) + 9 Trp-tRNA(Trp) + 23 Met-tRNA(Met) + 4 Cys-tRNA(Cys) + 14 His-tRNA(His) + 27 Tyr-tRNA(Tyr) + 31 Ala-tRNA(Ala) + 41 Asn-tRNA(Asn) + 28 Gln-tRNA(Gln) + 40 Gly-tRNA(Gly) + 19 Lys-tRNA(Lys) + 32 Phe-tRNA(Phe) + 34 Pro-tRNA(Pro) + 55 Ser-tRNA(Ser) + 38 Thr-tRNA(Thr) + 24 Asp-tRNA(Asp) + 21 s_0428 + 24 s_0748 → 2294 H+ + 1147 ADP + 2294 phosphate + 1147 GDP + 40 tRNA(Val), cytoplasmic + 29 tRNA(Ile), cytoplasmic + 40 tRNA(Leu), cytoplasmic + 9 tRNA(Trp), cytoplasmic + 23 tRNA(Met), cytoplasmic + 4 tRNA(Cys), cytoplasmic + 14 tRNA(His), cytoplasmic + 27 tRNA(Tyr), cytoplasmic + 31 tRNA(Ala), cytoplasmic + 41 tRNA(Asn), cytoplasmic + 28 tRNA(Gln), cytoplasmic + 40 tRNA(Gly), cytoplasmic + 19 tRNA(Lys), cytoplasmic + 32 tRNA(Phe), cytoplasmic + 34 tRNA(Pro), cytoplasmic + 55 tRNA(Ser), cytoplasmic + 38 tRNA(Thr), cytoplasmic + 24 tRNA(Asp), cytoplasmic + KLMA 80411 peptide + 21 s_1583 + 24 s_1591 in the cytoplasm. r_KLMA_80411_peptide_translation, no gene assigned.
- 1339 ATP + 2678 H2O + 1339 GTP + 52 Val-tRNA(Val) + 34 Ile-tRNA(Ile) + 52 Leu-tRNA(Leu) + 15 Trp-tRNA(Trp) + 15 Met-tRNA(Met) + 12 Cys-tRNA(Cys) + 8 His-tRNA(His) + 22 Tyr-tRNA(Tyr) + 55 Ala-tRNA(Ala) + 25 Asn-tRNA(Asn) + 21 Gln-tRNA(Gln) + 50 Gly-tRNA(Gly) + 43 Lys-tRNA(Lys) + 23 Phe-tRNA(Phe) + 29 Pro-tRNA(Pro) + 56 Ser-tRNA(Ser) + 46 Thr-tRNA(Thr) + 38 Asp-tRNA(Asp) + 28 s_0428 + 45 s_0748 → 2678 H+ + 1339 ADP + 2678 phosphate + 1339 GDP + 52 tRNA(Val), cytoplasmic + 34 tRNA(Ile), cytoplasmic + 52 tRNA(Leu), cytoplasmic + 15 tRNA(Trp), cytoplasmic + 15 tRNA(Met), cytoplasmic + 12 tRNA(Cys), cytoplasmic + 8 tRNA(His), cytoplasmic + 22 tRNA(Tyr), cytoplasmic + 55 tRNA(Ala), cytoplasmic + 25 tRNA(Asn), cytoplasmic + 21 tRNA(Gln), cytoplasmic + 50 tRNA(Gly), cytoplasmic + 43 tRNA(Lys), cytoplasmic + 23 tRNA(Phe), cytoplasmic + 29 tRNA(Pro), cytoplasmic + 56 tRNA(Ser), cytoplasmic + 46 tRNA(Thr), cytoplasmic + 38 tRNA(Asp), cytoplasmic + KLMA 80412 peptide + 28 s_1583 + 45 s_1591 in the cytoplasm. r_KLMA_80412_peptide_translation, no gene assigned.
- 2669 ATP + 5338 H2O + 2669 GTP + 81 Val-tRNA(Val) + 111 Ile-tRNA(Ile) + 158 Leu-tRNA(Leu) + 19 Trp-tRNA(Trp) + 31 Met-tRNA(Met) + 20 Cys-tRNA(Cys) + 15 His-tRNA(His) + 39 Tyr-tRNA(Tyr) + 95 Ala-tRNA(Ala) + 65 Asn-tRNA(Asn) + 44 Gln-tRNA(Gln) + 65 Gly-tRNA(Gly) + 78 Lys-tRNA(Lys) + 68 Phe-tRNA(Phe) + 36 Pro-tRNA(Pro) + 126 Ser-tRNA(Ser) + 77 Thr-tRNA(Thr) + 66 Asp-tRNA(Asp) + 63 s_0428 + 77 s_0748 → 5338 H+ + 2669 ADP + 5338 phosphate + 2669 GDP + 81 tRNA(Val), cytoplasmic + 111 tRNA(Ile), cytoplasmic + 158 tRNA(Leu), cytoplasmic + 19 tRNA(Trp), cytoplasmic + 31 tRNA(Met), cytoplasmic + 20 tRNA(Cys), cytoplasmic + 15 tRNA(His), cytoplasmic + 39 tRNA(Tyr), cytoplasmic + 95 tRNA(Ala), cytoplasmic + 65 tRNA(Asn), cytoplasmic + 44 tRNA(Gln), cytoplasmic + 65 tRNA(Gly), cytoplasmic + 78 tRNA(Lys), cytoplasmic + 68 tRNA(Phe), cytoplasmic + 36 tRNA(Pro), cytoplasmic + 126 tRNA(Ser), cytoplasmic + 77 tRNA(Thr), cytoplasmic + 66 tRNA(Asp), cytoplasmic + KLMA 80415 peptide + 63 s_1583 + 77 s_1591 in the cytoplasm. r_KLMA_80415_peptide_translation, no gene assigned.
- 1073 ATP + 2146 H2O + 1073 GTP + 44 Val-tRNA(Val) + 60 Ile-tRNA(Ile) + 64 Leu-tRNA(Leu) + 7 Trp-tRNA(Trp) + 10 Met-tRNA(Met) + 10 Cys-tRNA(Cys) + 7 His-tRNA(His) + 22 Tyr-tRNA(Tyr) + 31 Ala-tRNA(Ala) + 26 Asn-tRNA(Asn) + 10 Gln-tRNA(Gln) + 43 Gly-tRNA(Gly) + 21 Lys-tRNA(Lys) + 44 Phe-tRNA(Phe) + 21 Pro-tRNA(Pro) + 45 Ser-tRNA(Ser) + 30 Thr-tRNA(Thr) + 7 Asp-tRNA(Asp) + 10 s_0428 + 24 s_0748 → 2146 H+ + 1073 ADP + 2146 phosphate + 1073 GDP + 44 tRNA(Val), cytoplasmic + 60 tRNA(Ile), cytoplasmic + 64 tRNA(Leu), cytoplasmic + 7 tRNA(Trp), cytoplasmic + 10 tRNA(Met), cytoplasmic + 10 tRNA(Cys), cytoplasmic + 7 tRNA(His), cytoplasmic + 22 tRNA(Tyr), cytoplasmic + 31 tRNA(Ala), cytoplasmic + 26 tRNA(Asn), cytoplasmic + 10 tRNA(Gln), cytoplasmic + 43 tRNA(Gly), cytoplasmic + 21 tRNA(Lys), cytoplasmic + 44 tRNA(Phe), cytoplasmic + 21 tRNA(Pro), cytoplasmic + 45 tRNA(Ser), cytoplasmic + 30 tRNA(Thr), cytoplasmic + 7 tRNA(Asp), cytoplasmic + KLMA 80416 peptide + 10 s_1583 + 24 s_1591 in the cytoplasm. r_KLMA_80416_peptide_translation, no gene assigned.
- 1041 ATP + 2082 H2O + 1041 GTP + 39 Val-tRNA(Val) + 33 Ile-tRNA(Ile) + 46 Leu-tRNA(Leu) + 15 Trp-tRNA(Trp) + 19 Met-tRNA(Met) + 13 Cys-tRNA(Cys) + 8 His-tRNA(His) + 24 Tyr-tRNA(Tyr) + 49 Ala-tRNA(Ala) + 25 Asn-tRNA(Asn) + 7 Gln-tRNA(Gln) + 50 Gly-tRNA(Gly) + 16 Lys-tRNA(Lys) + 37 Phe-tRNA(Phe) + 17 Pro-tRNA(Pro) + 43 Ser-tRNA(Ser) + 30 Thr-tRNA(Thr) + 14 Asp-tRNA(Asp) + 16 s_0428 + 19 s_0748 → 2082 H+ + 1041 ADP + 2082 phosphate + 1041 GDP + 39 tRNA(Val), cytoplasmic + 33 tRNA(Ile), cytoplasmic + 46 tRNA(Leu), cytoplasmic + 15 tRNA(Trp), cytoplasmic + 19 tRNA(Met), cytoplasmic + 13 tRNA(Cys), cytoplasmic + 8 tRNA(His), cytoplasmic + 24 tRNA(Tyr), cytoplasmic + 49 tRNA(Ala), cytoplasmic + 25 tRNA(Asn), cytoplasmic + 7 tRNA(Gln), cytoplasmic + 50 tRNA(Gly), cytoplasmic + 16 tRNA(Lys), cytoplasmic + 37 tRNA(Phe), cytoplasmic + 17 tRNA(Pro), cytoplasmic + 43 tRNA(Ser), cytoplasmic + 30 tRNA(Thr), cytoplasmic + 14 tRNA(Asp), cytoplasmic + KLMA 80427 peptide + 16 s_1583 + 19 s_1591 in the cytoplasm. r_KLMA_80427_peptide_translation, no gene assigned.
- 497 ATP + 994 H2O + 497 GTP + 20 Val-tRNA(Val) + 28 Ile-tRNA(Ile) + 26 Leu-tRNA(Leu) + 5 Trp-tRNA(Trp) + 7 Met-tRNA(Met) + 3 Cys-tRNA(Cys) + 5 His-tRNA(His) + 13 Tyr-tRNA(Tyr) + 14 Ala-tRNA(Ala) + 9 Asn-tRNA(Asn) + 10 Gln-tRNA(Gln) + 12 Gly-tRNA(Gly) + 7 Lys-tRNA(Lys) + 14 Phe-tRNA(Phe) + 13 Pro-tRNA(Pro) + 16 Ser-tRNA(Ser) + 12 Thr-tRNA(Thr) + 14 Asp-tRNA(Asp) + 5 s_0428 + 15 s_0748 → 994 H+ + 497 ADP + 994 phosphate + 497 GDP + 20 tRNA(Val), cytoplasmic + 28 tRNA(Ile), cytoplasmic + 26 tRNA(Leu), cytoplasmic + 5 tRNA(Trp), cytoplasmic + 7 tRNA(Met), cytoplasmic + 3 tRNA(Cys), cytoplasmic + 5 tRNA(His), cytoplasmic + 13 tRNA(Tyr), cytoplasmic + 14 tRNA(Ala), cytoplasmic + 9 tRNA(Asn), cytoplasmic + 10 tRNA(Gln), cytoplasmic + 12 tRNA(Gly), cytoplasmic + 7 tRNA(Lys), cytoplasmic + 14 tRNA(Phe), cytoplasmic + 13 tRNA(Pro), cytoplasmic + 16 tRNA(Ser), cytoplasmic + 12 tRNA(Thr), cytoplasmic + 14 tRNA(Asp), cytoplasmic + KLMA 90002 peptide + 5 s_1583 + 15 s_1591 in the cytoplasm. r_KLMA_90002_peptide_translation, no gene assigned.
- 771 ATP + 1542 H2O + 771 GTP + 35 Val-tRNA(Val) + 39 Ile-tRNA(Ile) + 44 Leu-tRNA(Leu) + 8 Trp-tRNA(Trp) + 13 Met-tRNA(Met) + 5 Cys-tRNA(Cys) + 13 His-tRNA(His) + 19 Tyr-tRNA(Tyr) + 21 Ala-tRNA(Ala) + 19 Asn-tRNA(Asn) + 7 Gln-tRNA(Gln) + 30 Gly-tRNA(Gly) + 7 Lys-tRNA(Lys) + 38 Phe-tRNA(Phe) + 19 Pro-tRNA(Pro) + 27 Ser-tRNA(Ser) + 16 Thr-tRNA(Thr) + 8 Asp-tRNA(Asp) + 11 s_0428 + 6 s_0748 → 1542 H+ + 771 ADP + 1542 phosphate + 771 GDP + 35 tRNA(Val), cytoplasmic + 39 tRNA(Ile), cytoplasmic + 44 tRNA(Leu), cytoplasmic + 8 tRNA(Trp), cytoplasmic + 13 tRNA(Met), cytoplasmic + 5 tRNA(Cys), cytoplasmic + 13 tRNA(His), cytoplasmic + 19 tRNA(Tyr), cytoplasmic + 21 tRNA(Ala), cytoplasmic + 19 tRNA(Asn), cytoplasmic + 7 tRNA(Gln), cytoplasmic + 30 tRNA(Gly), cytoplasmic + 7 tRNA(Lys), cytoplasmic + 38 tRNA(Phe), cytoplasmic + 19 tRNA(Pro), cytoplasmic + 27 tRNA(Ser), cytoplasmic + 16 tRNA(Thr), cytoplasmic + 8 tRNA(Asp), cytoplasmic + KLMA 90003 peptide + 11 s_1583 + 6 s_1591 in the cytoplasm. r_KLMA_90003_peptide_translation, no gene assigned.
- 99 ATP + 198 H2O + 99 GTP + 5 Val-tRNA(Val) + 3 Ile-tRNA(Ile) + 12 Leu-tRNA(Leu) + 2 Met-tRNA(Met) + 4 Tyr-tRNA(Tyr) + 2 Ala-tRNA(Ala) + Asn-tRNA(Asn) + 4 Gln-tRNA(Gln) + Gly-tRNA(Gly) + Lys-tRNA(Lys) + 6 Phe-tRNA(Phe) + 3 Pro-tRNA(Pro) + 2 Ser-tRNA(Ser) + Thr-tRNA(Thr) + 2 s_0428 → 198 H+ + 99 ADP + 198 phosphate + 99 GDP + 5 tRNA(Val), cytoplasmic + 3 tRNA(Ile), cytoplasmic + 12 tRNA(Leu), cytoplasmic + 2 tRNA(Met), cytoplasmic + 4 tRNA(Tyr), cytoplasmic + 2 tRNA(Ala), cytoplasmic + tRNA(Asn), cytoplasmic + 4 tRNA(Gln), cytoplasmic + tRNA(Gly), cytoplasmic + tRNA(Lys), cytoplasmic + 6 tRNA(Phe), cytoplasmic + 3 tRNA(Pro), cytoplasmic + 2 tRNA(Ser), cytoplasmic + tRNA(Thr), cytoplasmic + KLMA 90009 peptide + 2 s_1583 in the cytoplasm. r_KLMA_90009_peptide_translation, no gene assigned.
- 515 ATP + 1030 H2O + 515 GTP + 20 Val-tRNA(Val) + 30 Ile-tRNA(Ile) + 46 Leu-tRNA(Leu) + 5 Trp-tRNA(Trp) + 6 Met-tRNA(Met) + 4 His-tRNA(His) + 9 Tyr-tRNA(Tyr) + 11 Ala-tRNA(Ala) + 10 Asn-tRNA(Asn) + 4 Gln-tRNA(Gln) + 19 Gly-tRNA(Gly) + 6 Lys-tRNA(Lys) + 26 Phe-tRNA(Phe) + 9 Pro-tRNA(Pro) + 25 Ser-tRNA(Ser) + 16 Thr-tRNA(Thr) + 4 Asp-tRNA(Asp) + 3 s_0428 + 4 s_0748 → 1030 H+ + 515 ADP + 1030 phosphate + 515 GDP + 20 tRNA(Val), cytoplasmic + 30 tRNA(Ile), cytoplasmic + 46 tRNA(Leu), cytoplasmic + 5 tRNA(Trp), cytoplasmic + 6 tRNA(Met), cytoplasmic + 4 tRNA(His), cytoplasmic + 9 tRNA(Tyr), cytoplasmic + 11 tRNA(Ala), cytoplasmic + 10 tRNA(Asn), cytoplasmic + 4 tRNA(Gln), cytoplasmic + 19 tRNA(Gly), cytoplasmic + 6 tRNA(Lys), cytoplasmic + 26 tRNA(Phe), cytoplasmic + 9 tRNA(Pro), cytoplasmic + 25 tRNA(Ser), cytoplasmic + 16 tRNA(Thr), cytoplasmic + 4 tRNA(Asp), cytoplasmic + KLMA 90010 peptide + 3 s_1583 + 4 s_1591 in the cytoplasm. r_KLMA_90010_peptide_translation, no gene assigned.
- 541 ATP + 1082 H2O + 541 GTP + 22 Val-tRNA(Val) + 25 Ile-tRNA(Ile) + 35 Leu-tRNA(Leu) + 9 Trp-tRNA(Trp) + 10 Met-tRNA(Met) + Cys-tRNA(Cys) + 15 His-tRNA(His) + 17 Tyr-tRNA(Tyr) + 20 Ala-tRNA(Ala) + 6 Asn-tRNA(Asn) + 5 Gln-tRNA(Gln) + 20 Gly-tRNA(Gly) + 3 Lys-tRNA(Lys) + 17 Phe-tRNA(Phe) + 9 Pro-tRNA(Pro) + 16 Ser-tRNA(Ser) + 23 Thr-tRNA(Thr) + 5 Asp-tRNA(Asp) + 6 s_0428 + 6 s_0748 → 1082 H+ + 541 ADP + 1082 phosphate + 541 GDP + 22 tRNA(Val), cytoplasmic + 25 tRNA(Ile), cytoplasmic + 35 tRNA(Leu), cytoplasmic + 9 tRNA(Trp), cytoplasmic + 10 tRNA(Met), cytoplasmic + tRNA(Cys), cytoplasmic + 15 tRNA(His), cytoplasmic + 17 tRNA(Tyr), cytoplasmic + 20 tRNA(Ala), cytoplasmic + 6 tRNA(Asn), cytoplasmic + 5 tRNA(Gln), cytoplasmic + 20 tRNA(Gly), cytoplasmic + 3 tRNA(Lys), cytoplasmic + 17 tRNA(Phe), cytoplasmic + 9 tRNA(Pro), cytoplasmic + 16 tRNA(Ser), cytoplasmic + 23 tRNA(Thr), cytoplasmic + 5 tRNA(Asp), cytoplasmic + KLMA 90011 peptide + 6 s_1583 + 6 s_1591 in the cytoplasm. r_KLMA_90011_peptide_translation, no gene assigned.
- 153 ATP + 306 H2O + 153 GTP + 4 Val-tRNA(Val) + 9 Ile-tRNA(Ile) + 14 Leu-tRNA(Leu) + 3 Met-tRNA(Met) + Cys-tRNA(Cys) + 2 Tyr-tRNA(Tyr) + 10 Ala-tRNA(Ala) + Asn-tRNA(Asn) + 2 Gln-tRNA(Gln) + 9 Gly-tRNA(Gly) + 2 Lys-tRNA(Lys) + 5 Phe-tRNA(Phe) + 2 Pro-tRNA(Pro) + 6 Ser-tRNA(Ser) + 3 Thr-tRNA(Thr) + Asp-tRNA(Asp) + s_0428 + s_0748 → 306 H+ + 153 ADP + 306 phosphate + 153 GDP + 4 tRNA(Val), cytoplasmic + 9 tRNA(Ile), cytoplasmic + 14 tRNA(Leu), cytoplasmic + 3 tRNA(Met), cytoplasmic + tRNA(Cys), cytoplasmic + 2 tRNA(Tyr), cytoplasmic + 10 tRNA(Ala), cytoplasmic + tRNA(Asn), cytoplasmic + 2 tRNA(Gln), cytoplasmic + 9 tRNA(Gly), cytoplasmic + 2 tRNA(Lys), cytoplasmic + 5 tRNA(Phe), cytoplasmic + 2 tRNA(Pro), cytoplasmic + 6 tRNA(Ser), cytoplasmic + 3 tRNA(Thr), cytoplasmic + tRNA(Asp), cytoplasmic + KLMA 90012 peptide + s_1583 + s_1591 in the cytoplasm. r_KLMA_90012_peptide_translation, no gene assigned.
- KLMA 80036 folding + KLMA 40185 folding + KLMA 10400 folding → sec Sgt2 Get4 Get5 complex in the cytoplasm. sec_Sgt2_Get4_Get5_complex_formation, no gene assigned.
- KLMA 20650 folding → sec Get3 complex in the cytoplasm. sec_Get3_complex_formation, no gene assigned.
- KLMA_30378_folding [cell envelope] + KLMA_20114_folding [endoplasmic reticulum membrane] + KLMA_80229_folding [endoplasmic reticulum membrane] + KLMA_80204_folding [endoplasmic reticulum membrane] + KLMA_40592_folding [endoplasmic reticulum membrane] + KLMA_50390_folding [endoplasmic reticulum membrane] + 2 KLMA_20382_folding [endoplasmic reticulum membrane] + KLMA 50598 folding [cytoplasm] → sec_OSTC_complex [endoplasmic reticulum membrane]. sec_OSTC_complex_formation, no gene assigned.
- KLMA 10049 peptide → KLMA 10049 translocate 1 in the cytoplasm. KLMA_10049 signal peptide recognition, no gene assigned.
- KLMA 10049 translocate 1 → KLMA 10049 translocate 2 in the cytoplasm. KLMA_10049 signal peptide recognition, no gene assigned.
- 2 H2O + 2 GTP + KLMA 10049 translocate 2 → H+ + 2 phosphate + 2 GDP + KLMA 10049 translocate 3 in the cytoplasm. Biding of KLMA_10049-SRPC-SRC to the translocator SEC61C SRCPC and SRC dissociation, no gene assigned.
- 2 H2O + 2 GTP + KLMA 10049 translocate 2 → H+ + 2 phosphate + 2 GDP + KLMA 10049 translocate 3 in the cytoplasm. Biding of KLMA_10049-SRPC-SRC to the translocator SEC61C alternative SRCPC and SRC dissociation, no gene assigned.
- KLMA 10094 peptide → KLMA 10094 translocate 1 in the cytoplasm. KLMA_10094 signal peptide recognition, no gene assigned.
- KLMA 10094 translocate 1 → KLMA 10094 translocate 2 in the cytoplasm. KLMA_10094 signal peptide recognition, no gene assigned.
- 2 H2O + 2 GTP + KLMA 10094 translocate 2 → H+ + 2 phosphate + 2 GDP + KLMA 10094 translocate 3 in the cytoplasm. Biding of KLMA_10094-SRPC-SRC to the translocator SEC61C SRCPC and SRC dissociation, no gene assigned.
- 2 H2O + 2 GTP + KLMA 10094 translocate 2 → H+ + 2 phosphate + 2 GDP + KLMA 10094 translocate 3 in the cytoplasm. Biding of KLMA_10094-SRPC-SRC to the translocator SEC61C alternative SRCPC and SRC dissociation, no gene assigned.
- KLMA 10112 peptide → KLMA 10112 folding in the cytoplasm. KLMA_10112 folding into c, no gene assigned.
- KLMA 10112 folding → KLMA 10112 misfolding in the cytoplasm. KLMA_10112 Misfolding, no gene assigned.
- KLMA 10112 misfolding → KLMA 10112 subunit in the cytoplasm. KLMA_10112 Misfolding, no gene assigned.
- 452 ATP + 452 H2O + KLMA 10112 subunit → 452 H+ + 452 ADP + 452 phosphate + 25 L-glycine + 26 L-serine + 26 L-glutamate + 17 L-glutamine + 19 L-aspartate + 15 L-alanine + 20 L-asparagine + 11 L-arginine + 12 L-threonine + 2 L-cysteine + L-tryptophan + 11 L-methionine + 29 L-leucine + 21 L-valine + 22 L-isoleucine + 34 L-lysine + 26 L-proline + 2 L-histidine + 19 L-phenylalanine + 11 L-tyrosine in the cytoplasm. r_KLMA_10112_subunit_degradation, no gene assigned.
- KLMA 10371 peptide → KLMA 10371 translocate 1 in the cytoplasm. KLMA_10371 signal peptide recognition, no gene assigned.
- KLMA 10371 translocate 1 → KLMA 10371 translocate 2 in the cytoplasm. KLMA_10371 signal peptide recognition, no gene assigned.
- 2 H2O + 2 GTP + KLMA 10371 translocate 2 → H+ + 2 phosphate + 2 GDP + KLMA 10371 translocate 3 in the cytoplasm. Biding of KLMA_10371-SRPC-SRC to the translocator SEC61C SRCPC and SRC dissociation, no gene assigned.
- 2 H2O + 2 GTP + KLMA 10371 translocate 2 → H+ + 2 phosphate + 2 GDP + KLMA 10371 translocate 3 in the cytoplasm. Biding of KLMA_10371-SRPC-SRC to the translocator SEC61C alternative SRCPC and SRC dissociation, no gene assigned.
- KLMA 10400 peptide → KLMA 10400 folding in the cytoplasm. KLMA_10400 folding into c, no gene assigned.
- KLMA 10400 folding → KLMA 10400 misfolding in the cytoplasm. KLMA_10400 Misfolding, no gene assigned.
- KLMA 10400 misfolding → KLMA 10400 subunit in the cytoplasm. KLMA_10400 Misfolding, no gene assigned.
- 279 ATP + 279 H2O + KLMA 10400 subunit → 279 H+ + 279 ADP + 279 phosphate + 6 L-glycine + 14 L-serine + 17 L-glutamate + 8 L-glutamine + 13 L-aspartate + 25 L-alanine + 6 L-asparagine + 6 L-arginine + 13 L-threonine + 2 L-tryptophan + 4 L-methionine + 25 L-leucine + 16 L-valine + 11 L-isoleucine + 21 L-lysine + 18 L-proline + 2 L-histidine + 6 L-phenylalanine + 3 L-tyrosine in the cytoplasm. r_KLMA_10400_subunit_degradation, no gene assigned.
- KLMA 10441 peptide → KLMA 10441 translocate 1 in the cytoplasm. KLMA_10441 signal peptide recognition, no gene assigned.
- KLMA 10441 translocate 1 → KLMA 10441 translocate 2 in the cytoplasm. KLMA_10441 signal peptide recognition, no gene assigned.
- 2 H2O + 2 GTP + KLMA 10441 translocate 2 → H+ + 2 phosphate + 2 GDP + KLMA 10441 translocate 3 in the cytoplasm. Biding of KLMA_10441-SRPC-SRC to the translocator SEC61C SRCPC and SRC dissociation, no gene assigned.
- 2 H2O + 2 GTP + KLMA 10441 translocate 2 → H+ + 2 phosphate + 2 GDP + KLMA 10441 translocate 3 in the cytoplasm. Biding of KLMA_10441-SRPC-SRC to the translocator SEC61C alternative SRCPC and SRC dissociation, no gene assigned.
- KLMA 10448 peptide → KLMA 10448 translocate 1 in the cytoplasm. KLMA_10448 signal peptide recognition, no gene assigned.
- KLMA 10448 translocate 1 → KLMA 10448 translocate 2 in the cytoplasm. KLMA_10448 signal peptide recognition, no gene assigned.
- 2 H2O + 2 GTP + KLMA 10448 translocate 2 → H+ + 2 phosphate + 2 GDP + KLMA 10448 translocate 3 in the cytoplasm. Biding of KLMA_10448-SRPC-SRC to the translocator SEC61C SRCPC and SRC dissociation, no gene assigned.
- 2 H2O + 2 GTP + KLMA 10448 translocate 2 → H+ + 2 phosphate + 2 GDP + KLMA 10448 translocate 3 in the cytoplasm. Biding of KLMA_10448-SRPC-SRC to the translocator SEC61C alternative SRCPC and SRC dissociation, no gene assigned.
- KLMA 10478 peptide → KLMA 10478 translocate 1 in the cytoplasm. KLMA_10478 signal peptide recognition, no gene assigned.
- KLMA 10478 translocate 1 → KLMA 10478 translocate 2 in the cytoplasm. KLMA_10478 signal peptide recognition, no gene assigned.
- 2 H2O + 2 GTP + KLMA 10478 translocate 2 → H+ + 2 phosphate + 2 GDP + KLMA 10478 translocate 3 in the cytoplasm. Biding of KLMA_10478-SRPC-SRC to the translocator SEC61C SRCPC and SRC dissociation, no gene assigned.
- 2 H2O + 2 GTP + KLMA 10478 translocate 2 → H+ + 2 phosphate + 2 GDP + KLMA 10478 translocate 3 in the cytoplasm. Biding of KLMA_10478-SRPC-SRC to the translocator SEC61C alternative SRCPC and SRC dissociation, no gene assigned.
- KLMA 10480 peptide → KLMA 10480 folding in the cytoplasm. KLMA_10480 folding into c, no gene assigned.
- KLMA 10480 folding → KLMA 10480 misfolding in the cytoplasm. KLMA_10480 Misfolding, no gene assigned.
- KLMA 10480 misfolding → KLMA 10480 subunit in the cytoplasm. KLMA_10480 Misfolding, no gene assigned.
- 1082 ATP + 1082 H2O + KLMA 10480 subunit → 1082 H+ + 1082 ADP + 1082 phosphate + 15 L-glycine + 95 L-serine + 68 L-glutamate + 28 L-glutamine + 73 L-aspartate + 58 L-alanine + 42 L-asparagine + 39 L-arginine + 33 L-threonine + 10 L-cysteine + 5 L-tryptophan + 13 L-methionine + 90 L-leucine + 54 L-valine + 56 L-isoleucine + 49 L-lysine + 34 L-proline + 15 L-histidine + 34 L-phenylalanine + 23 L-tyrosine in the cytoplasm. r_KLMA_10480_subunit_degradation, no gene assigned.
- KLMA 10548 peptide → KLMA 10548 translocate 1 in the cytoplasm. KLMA_10548 signal peptide recognition, no gene assigned.
- KLMA 10548 translocate 1 → KLMA 10548 translocate 2 in the cytoplasm. KLMA_10548 signal peptide recognition, no gene assigned.
- 2 H2O + 2 GTP + KLMA 10548 translocate 2 → H+ + 2 phosphate + 2 GDP + KLMA 10548 translocate 3 in the cytoplasm. Biding of KLMA_10548-SRPC-SRC to the translocator SEC61C SRCPC and SRC dissociation, no gene assigned.
- 2 H2O + 2 GTP + KLMA 10548 translocate 2 → H+ + 2 phosphate + 2 GDP + KLMA 10548 translocate 3 in the cytoplasm. Biding of KLMA_10548-SRPC-SRC to the translocator SEC61C alternative SRCPC and SRC dissociation, no gene assigned.
- KLMA 10585 peptide → KLMA 10585 folding in the cytoplasm. KLMA_10585 folding into c, no gene assigned.
- KLMA 10585 folding → KLMA 10585 misfolding in the cytoplasm. KLMA_10585 Misfolding, no gene assigned.
- KLMA 10585 misfolding → KLMA 10585 subunit in the cytoplasm. KLMA_10585 Misfolding, no gene assigned.
- 503 ATP + 503 H2O + KLMA 10585 subunit → 503 H+ + 503 ADP + 503 phosphate + 50 L-glycine + 41 L-serine + 16 L-glutamate + 27 L-glutamine + 19 L-aspartate + 52 L-alanine + 25 L-asparagine + 15 L-arginine + 17 L-threonine + L-tryptophan + 17 L-methionine + 24 L-leucine + 14 L-valine + 11 L-isoleucine + 8 L-lysine + 25 L-proline + 4 L-histidine + 18 L-phenylalanine + 4 L-tyrosine in the cytoplasm. r_KLMA_10585_subunit_degradation, no gene assigned.
- KLMA 10588 peptide → KLMA 10588 folding in the cytoplasm. KLMA_10588 folding into c, no gene assigned.
- KLMA 10588 folding → KLMA 10588 misfolding in the cytoplasm. KLMA_10588 Misfolding, no gene assigned.
- KLMA 10588 misfolding → KLMA 10588 subunit in the cytoplasm. KLMA_10588 Misfolding, no gene assigned.
- 357 ATP + 357 H2O + KLMA 10588 subunit → 357 H+ + 357 ADP + 357 phosphate + 19 L-glycine + 19 L-serine + 20 L-glutamate + 16 L-glutamine + 17 L-aspartate + 20 L-alanine + 7 L-asparagine + 14 L-arginine + 10 L-threonine + 2 L-cysteine + 9 L-methionine + 20 L-leucine + 18 L-valine + 16 L-isoleucine + 23 L-lysine + 24 L-proline + 7 L-histidine + 10 L-phenylalanine + 5 L-tyrosine in the cytoplasm. r_KLMA_10588_subunit_degradation, no gene assigned.
- KLMA 10618 peptide → KLMA 10618 translocate 1 in the cytoplasm. KLMA_10618 signal peptide recognition, no gene assigned.
- KLMA 10618 translocate 1 → KLMA 10618 translocate 2 in the cytoplasm. KLMA_10618 signal peptide recognition, no gene assigned.
- 2 H2O + 2 GTP + KLMA 10618 translocate 2 → H+ + 2 phosphate + 2 GDP + KLMA 10618 translocate 3 in the cytoplasm. Biding of KLMA_10618-SRPC-SRC to the translocator SEC61C SRCPC and SRC dissociation, no gene assigned.